One subsystem of Lahtvee2016 - Automatically generated model for S. cerevisiae - etoh40_3 (BioModels MODEL1511100005), a genome-scale metabolic model of Saccharomyces cerevisiae: 3 reactions.

reaction | equation | compartment | EC | gene rule | PMID
Dihydrofolate reductase | dihydrofolate + NADPH => tetrahydrofolate + NADP(+) | cytosol | 1.5.1.3 | - | -
5-formyltetrahydrofolate cyclo-ligase | ATP + 10-formyltetrahydrofolate => ADP + 5-methyltetrahydrofolate + phosphate | cytosol | 6.3.3.2 | - | -
Dihydrofolate reductase | dihydrofolate + NADPH => tetrahydrofolate + NADP(+) | mitochondria | 1.5.1.3 | - | -

Subsystem: Folate metabolism